A KEGG organism pathway
Organism: Lysinibacillus sp. BS3 (Prokaryotes > Bacteria > Bacilli > Lysinibacillus)
Derived from the reference map by orthology, which does not show that the pathway is active here.
Only part of this genome's gene assignments is listed here.

## Reactions
- Cobalt-sirohydrochlorin => Cobalt-factor III. Cobalt-sirohydrochlorin + S-Adenosyl-L-methionine <=> Cobalt-factor III + S-Adenosyl-L-homocysteine (R05808, EC 2.1.1.151). Catalysed by precorrin-2/cobalt-factor-2 C20-methyltransferase: cobI (AAJG31_23130).
- Precorrin 2 => Precorrin 3A. S-Adenosyl-L-methionine + Precorrin 2 <=> S-Adenosyl-L-homocysteine + Precorrin 3A + H+ (R03948, EC 2.1.1.130). Catalysed by precorrin-2/cobalt-factor-2 C20-methyltransferase: cobI.
- L-Glutamyl-tRNA(Glu) => (S)-4-Amino-5-oxopentanoate. L-Glutamyl-tRNA(Glu) + NADPH + H+ <=> (S)-4-Amino-5-oxopentanoate + tRNA(Glu) + NADP+ (R04109, EC 1.2.1.70). Catalysed by glutamyl-tRNA reductase: hemA (AAJG31_20735).

Name of this pathway: Porphyrin metabolism - Lysinibacillus sp. BS3
KEGG pathway lyi00860
Class: Metabolism > Metabolism of cofactors and vitamins
